Cardiolipin Biosynthesis CL(18:1(9Z)/22:5(4Z,7Z,10Z,13Z,16Z)/22:5(4Z,7Z,10Z,13Z,16Z)/22:5(7Z,10Z,13Z,16Z,19Z)) (SMP0029183, PW030060)

Organism: Homo sapiens
Category: Metabolic

Description
Cardiolipin (CL) is an important component of the inner mitochondrial membrane where it constitutes about 20% of the total lipid composition. It is essential for the optimal function of numerous enzymes that are involved in mitochondrial energy metabolism. (Wikipedia) Cardiolipin biosynthesis occurs mainly in the mitochondria, but there also exists an alternative synthesis route for CDP-diacylglycerol that takes place in the endoplasmic reticulum. This second route may supplement this pathway. All membrane-localized enzymes are coloured dark green in the image. First, dihydroxyacetone phosphate (or glycerone phosphate) from glycolysis is used by the cytosolic enzyme glycerol-3-phosphate dehydrogenase [NAD(+)] to synthesize sn-glycerol 3-phosphate. Second, the mitochondrial outer membrane enzyme glycerol-3-phosphate acyltransferase esterifies an acyl-group to the sn-1 position of sn-glycerol 3-phosphate to form 1-acyl-sn-glycerol 3-phosphate (lysophosphatidic acid or LPA). Third, the enzyme 1-acyl-sn-glycerol-3-phosphate acyltransferase converts LPA into phosphatidic acid (PA or 1,2-diacyl-sn-glycerol 3-phosphate) by esterifying an acyl-group to the sn-2 position of the glycerol backbone. PA is then transferred to the inner mitochondrial membrane to continue cardiolipin synthesis. Fourth, magnesium-dependent phosphatidate cytidylyltransferase catalyzes the conversion of PA into CDP-diacylglycerol. Fifth, CDP-diacylglycerol--glycerol-3-phosphate 3-phosphatidyltransferase synthesizes phosphatidylglycerophosphate (PGP). Sixth, phosphatidylglycerophosphatase and protein-tyrosine phosphatase dephosphorylates PGP to form phosphatidylglycerol (PG). Last, cardiolipin synthase catalyzes the synthesis of cardiolipin by transferring a phosphatidyl group from a second CDP-diacylglycerol to PG. It requires a divalent metal cation cofactor.

Reactions and transport
1. NADH + Dihydroxyacetone phosphate + Hydrogen Ion => NAD + Glycerol 3-phosphate; enzyme: Glycerol-3-phosphate dehydrogenase [NAD(+)], cytoplasmic (GPD1)
2. Oleoyl-CoA + Glycerol 3-phosphate => Coenzyme A + LPA(18:1(9Z)/0:0); enzyme: Glycerol-3-phosphate acyltransferase 1, mitochondrial (GPAM)
3. Osbondoyl-CoA + LPA(18:1(9Z)/0:0) => Coenzyme A + PA(18:1(9Z)/22:5(4Z,7Z,10Z,13Z,16Z)); enzyme: 1-acyl-sn-glycerol-3-phosphate acyltransferase epsilon (AGPAT5)
4. Cytidine triphosphate + PA(18:1(9Z)/22:5(4Z,7Z,10Z,13Z,16Z)) => CDP-DG(18:1(9Z)/22:5(4Z,7Z,10Z,13Z,16Z)) + Pyrophosphate; enzyme: Phosphatidate cytidylyltransferase 2 (CDS2); EC 2.7.7.41
5. CDP-DG(18:1(9Z)/22:5(4Z,7Z,10Z,13Z,16Z)) + Glycerol 3-phosphate => Cytidine monophosphate + PGP(18:1(9Z)/22:5(4Z,7Z,10Z,13Z,16Z)); enzyme: CDP-diacylglycerol--glycerol-3-phosphate 3-phosphatidyltransferase, mitochondrial (PGS1); EC 2.7.8.5
6. Water + PGP(18:1(9Z)/22:5(4Z,7Z,10Z,13Z,16Z)) => PG(18:1(9Z)/22:5(4Z,7Z,10Z,13Z,16Z)) + Phosphate; enzyme: Phosphatidylglycerophosphatase and protein-tyrosine phosphatase 1 (PTPMT1)
7. PG(18:1(9Z)/22:5(4Z,7Z,10Z,13Z,16Z)) + CDP-DG(22:5(4Z,7Z,10Z,13Z,16Z)/22:5(7Z,10Z,13Z,16Z,19Z)) => Cytidine monophosphate + CL(18:1(9Z)/22:5(4Z,7Z,10Z,13Z,16Z)/22:5(4Z,7Z,10Z,13Z,16Z)/22:5(7Z,10Z,13Z,16Z,19Z)); enzyme: Cardiolipin synthase (CRLS1)

Linked pathways
Glycolysis via Dihydroxyacetone phosphate

Proteins
Phosphatidate cytidylyltransferase 2 (CDS2, O95674); Cardiolipin synthase (CRLS1, Q9UJA2); CDP-diacylglycerol--glycerol-3-phosphate 3-phosphatidyltransferase, mitochondrial (PGS1, Q32NB8); Glycerol-3-phosphate acyltransferase 1, mitochondrial (GPAM, Q9HCL2); Glycerol-3-phosphate dehydrogenase [NAD(+)], cytoplasmic (GPD1, P21695); Phosphatidylglycerophosphatase and protein-tyrosine phosphatase 1 (PTPMT1, Q8WUK0); 1-acyl-sn-glycerol-3-phosphate acyltransferase epsilon (AGPAT5, Q9NUQ2)

Metabolites
CDP-DG(18:1(9Z)/22:5(4Z,7Z,10Z,13Z,16Z)); CDP-DG(22:5(4Z,7Z,10Z,13Z,16Z)/22:5(7Z,10Z,13Z,16Z,19Z)); CL(18:1(9Z)/22:5(4Z,7Z,10Z,13Z,16Z)/22:5(4Z,7Z,10Z,13Z,16Z)/22:5(7Z,10Z,13Z,16Z,19Z)); Coenzyme A; Cytidine monophosphate; Cytidine triphosphate; Dihydroxyacetone phosphate; Glycerol 3-phosphate; Hydrogen Ion; LPA(18:1(9Z)/0:0); NAD; NADH; Oleoyl-CoA; Osbondoyl-CoA; PA(18:1(9Z)/22:5(4Z,7Z,10Z,13Z,16Z)); PG(18:1(9Z)/22:5(4Z,7Z,10Z,13Z,16Z)); PGP(18:1(9Z)/22:5(4Z,7Z,10Z,13Z,16Z)); Phosphate; Pyrophosphate; Water

References
PMID 16678169, PMID 21173190, PMID 22409430, PMID 18238778, PMID 16460752, PMID 24549054, PMID 7772607, PMID 14702039, PMID 17974005